AGORA2 Escherichia coli FDA517: Peptide metabolism
Organism: Escherichia coli FDA517
18 reactions and 11 genes.

1. Hydrolysis of L-alanyl-L-aspartate, EC 3.4.11.23
   L-alanyl-L-aspartate + H2O <=> L-alanine + L-aspartate  (cytosol)
   Genes: (WP_001018194.1 or ECFDA517_RS01755) or ECFDA517_RS28905 or ECFDA517_RS18410 or ECFDA517_RS06770 or ECFDA517_RS02315 or (ECFDA517_RS29975 or ECFDA517_RS29970) or (WP_000133587.1 or ECFDA517_RS19340) or (ECFDA517_RS29975 or ECFDA517_RS29970 or ECFDA517_RS00475)

2. Hydrolysis of L-alanyl-L-glutamine, EC 3.4.11.23
   L-alanyl-L-glutamine + H2O <=> L-alanine + L-glutamine  (cytosol)
   Genes: (WP_001018194.1 or ECFDA517_RS01755) or ECFDA517_RS28905 or ECFDA517_RS18410 or ECFDA517_RS06770 or ECFDA517_RS02315 or (ECFDA517_RS29975 or ECFDA517_RS29970) or (ECFDA517_RS19340 or WP_000133587.1) or (ECFDA517_RS29975 or ECFDA517_RS29970 or ECFDA517_RS00475)

3. Hydrolysis of L-alanyl-L-glutamate, EC 3.4.11.23
   L-alanyl-L-glutamate + H2O <=> L-alanine + L-glutamate  (cytosol)
   Genes: (WP_001018194.1 or ECFDA517_RS01755) or ECFDA517_RS28905 or ECFDA517_RS18410 or ECFDA517_RS06770 or ECFDA517_RS02315 or (ECFDA517_RS29975 or ECFDA517_RS29970) or (ECFDA517_RS19340 or WP_000133587.1) or (ECFDA517_RS00475 or ECFDA517_RS29970 or ECFDA517_RS29975)

4. Hydrolysis of L-alanylglycine, EC 3.4.11.23
   L-alanylglycine + H2O <=> L-alanine + Glycine  (cytosol)
   Genes: (WP_001018194.1 or ECFDA517_RS01755) or ECFDA517_RS28905 or ECFDA517_RS18410 or ECFDA517_RS06770 or ECFDA517_RS02315 or (ECFDA517_RS29970 or ECFDA517_RS29975) or (WP_000133587.1 or ECFDA517_RS19340) or (ECFDA517_RS29970 or ECFDA517_RS29975 or ECFDA517_RS00475)

5. Hydrolysis of L-alanyl-L-histidine, EC 3.4.11.23
   L-alanyl-L-histidine + H2O <=> L-alanine + L-histidine  (cytosol)
   Genes: (WP_001018194.1 or ECFDA517_RS01755) or ECFDA517_RS28905 or ECFDA517_RS18410 or ECFDA517_RS06770 or ECFDA517_RS02315 or (ECFDA517_RS29975 or ECFDA517_RS29970) or (ECFDA517_RS19340 or WP_000133587.1) or (ECFDA517_RS29975 or ECFDA517_RS29970 or ECFDA517_RS00475)

6. Hydrolysis of L-alanyl-L-leucine, EC 3.4.11.23
   L-alanyl-L-leucine + H2O <=> L-alanine + L-leucine  (cytosol)
   Genes: (WP_001018194.1 or ECFDA517_RS01755) or ECFDA517_RS28905 or ECFDA517_RS18410 or ECFDA517_RS06770 or ECFDA517_RS02315 or (ECFDA517_RS29975 or ECFDA517_RS29970) or (WP_000133587.1 or ECFDA517_RS19340) or (ECFDA517_RS00475 or ECFDA517_RS29970 or ECFDA517_RS29975)

7. Hydrolysis of L-alanyl-L-threonine, EC 3.4.11.23
   L-alanyl-L-threonine + H2O <=> L-alanine + L-threonine  (cytosol)
   Genes: (WP_001018194.1 or ECFDA517_RS01755) or ECFDA517_RS28905 or ECFDA517_RS18410 or ECFDA517_RS06770 or ECFDA517_RS02315 or (ECFDA517_RS29975 or ECFDA517_RS29970) or (ECFDA517_RS19340 or WP_000133587.1) or (ECFDA517_RS00475 or ECFDA517_RS29975 or ECFDA517_RS29970)

8. Hydrolysis of L-methionyl-L-alanine, EC 3.4.11.23
   H2O + L-methionyl-L-alanine <=> L-alanine + L-methionine  (cytosol)
   Genes: (ECFDA517_RS01755 or WP_001018194.1) or ECFDA517_RS28905 or ECFDA517_RS18410 or ECFDA517_RS06770 or ECFDA517_RS02315 or (ECFDA517_RS29970 or ECFDA517_RS29975) or (WP_000133587.1 or ECFDA517_RS19340) or (ECFDA517_RS29970 or ECFDA517_RS29975 or ECFDA517_RS00475)

9. Hydrolysis of Glycyl-L-methionine, EC 3.4.11.23
   Glycyl-L-methionine + H2O <=> Glycine + L-methionine  (cytosol)
   Genes: (WP_001018194.1 or ECFDA517_RS01755) or ECFDA517_RS28905 or ECFDA517_RS18410 or ECFDA517_RS06770 or ECFDA517_RS02315 or (ECFDA517_RS29975 or ECFDA517_RS29970) or (ECFDA517_RS19340 or WP_000133587.1) or (ECFDA517_RS29970 or ECFDA517_RS29975 or ECFDA517_RS00475)

10. Hydrolysis of Glycyl-L-asparagine, EC 3.4.11.23
   Glycyl-L-asparagine + H2O <=> L-asparagine + Glycine  (cytosol)
   Genes: (WP_001018194.1 or ECFDA517_RS01755) or ECFDA517_RS28905 or ECFDA517_RS18410 or ECFDA517_RS06770 or ECFDA517_RS02315 or (ECFDA517_RS29975 or ECFDA517_RS29970) or (WP_000133587.1 or ECFDA517_RS19340) or (ECFDA517_RS29970 or ECFDA517_RS29975 or ECFDA517_RS00475)

11. Hydrolysis of Glycyl-L-aspartate, EC 3.4.11.23
   Glycyl-L-aspartate + H2O <=> L-aspartate + Glycine  (cytosol)
   Genes: (ECFDA517_RS01755 or WP_001018194.1) or ECFDA517_RS28905 or ECFDA517_RS18410 or ECFDA517_RS06770 or ECFDA517_RS02315 or (ECFDA517_RS29975 or ECFDA517_RS29970) or (ECFDA517_RS19340 or WP_000133587.1) or (ECFDA517_RS29975 or ECFDA517_RS29970 or ECFDA517_RS00475)

12. Hydrolysis of Glycyl-L-glutamine, EC 3.4.11.23
   Glycyl-L-glutamine + H2O <=> L-glutamine + Glycine  (cytosol)
   Genes: (WP_001018194.1 or ECFDA517_RS01755) or ECFDA517_RS28905 or ECFDA517_RS18410 or ECFDA517_RS06770 or ECFDA517_RS02315 or (ECFDA517_RS29975 or ECFDA517_RS29970) or (ECFDA517_RS19340 or WP_000133587.1) or (ECFDA517_RS00475 or ECFDA517_RS29970 or ECFDA517_RS29975)

13. Hydrolysis of Glycyl-L-glutamate, EC 3.4.11.23
   Glycyl-L-glutamate + H2O <=> L-glutamate + Glycine  (cytosol)
   Genes: (ECFDA517_RS01755 or WP_001018194.1) or ECFDA517_RS28905 or ECFDA517_RS18410 or ECFDA517_RS06770 or ECFDA517_RS02315 or (ECFDA517_RS29975 or ECFDA517_RS29970) or (ECFDA517_RS19340 or WP_000133587.1) or (ECFDA517_RS00475 or ECFDA517_RS29970 or ECFDA517_RS29975)

14. Hydrolysis of Glycylleucine, EC 3.4.11.2
   Glycylleucine + H2O <=> Glycine + L-leucine  (cytosol)
   Genes: (WP_001018194.1 or ECFDA517_RS01755) or ECFDA517_RS28905 or ECFDA517_RS18410 or ECFDA517_RS06770 or ECFDA517_RS02315 or (ECFDA517_RS29970 or ECFDA517_RS29975) or (WP_000133587.1 or ECFDA517_RS19340) or (ECFDA517_RS00475 or ECFDA517_RS29970 or ECFDA517_RS29975)

15. Hydrolysis of Glycylphenylalanine, EC 3.4.11.2
   Glycylphenylalanine + H2O <=> Glycine + L-phenylalanine  (cytosol)
   Genes: (WP_001018194.1 or ECFDA517_RS01755) or ECFDA517_RS28905 or ECFDA517_RS18410 or ECFDA517_RS06770 or ECFDA517_RS02315 or (ECFDA517_RS29975 or ECFDA517_RS29970) or (WP_000133587.1 or ECFDA517_RS19340) or (ECFDA517_RS00475 or ECFDA517_RS29975 or ECFDA517_RS29970)

16. Hydrolysis of Prolylglycine, EC 3.4.13.18
   Glycylproline + H2O <=> Glycine + L-proline  (cytosol)
   Genes: (ECFDA517_RS01755 or WP_001018194.1) or ECFDA517_RS28905 or ECFDA517_RS18410 or ECFDA517_RS06770 or ECFDA517_RS02315 or (ECFDA517_RS29975 or ECFDA517_RS29970) or (ECFDA517_RS19340 or WP_000133587.1) or (ECFDA517_RS29970 or ECFDA517_RS29975 or ECFDA517_RS00475)

17. Hydrolysis of Glycyl-L-tyrosine, EC 3.4.11.23
   Glycyl-L-tyrosine + H2O <=> Glycine + L-tyrosine  (cytosol)
   Genes: (ECFDA517_RS01755 or WP_001018194.1) or ECFDA517_RS28905 or ECFDA517_RS18410 or ECFDA517_RS06770 or ECFDA517_RS02315 or (ECFDA517_RS29975 or ECFDA517_RS29970) or (ECFDA517_RS19340 or WP_000133587.1) or (ECFDA517_RS29970 or ECFDA517_RS29975 or ECFDA517_RS00475)

18. Gly-Cys aminopeptidase
   Gly-Cys + H2O => L-cysteine + Glycine  (cytosol)
   Genes: (ECFDA517_RS01755 or WP_001018194.1) or ECFDA517_RS28905 or ECFDA517_RS18410 or ECFDA517_RS06770 or ECFDA517_RS02315 or (ECFDA517_RS29975 or ECFDA517_RS29970) or (WP_000133587.1 or ECFDA517_RS19340) or (ECFDA517_RS29970 or ECFDA517_RS29975 or ECFDA517_RS00475)